Pathway: Carbon fixation pathways in prokaryotes - Helicobacter pylori Gambia94/24
KEGG pathway heg00720
Organism: Helicobacter pylori Gambia94/24 (Prokaryotes > Bacteria > Campylobacterota > Helicobacter)
The steps and any description are KEGG's general ones. This genome's genes are matched to them by orthology.
Class: Metabolism > Energy metabolism

Carbon fixation is an important pathway for autotrophs living in various environments. Plants and cyanobacteria fix CO2 as organic compounds using solar energy mainly by the reductive pentose phosphate cycle (also called Calvin cycle, Calvin-Benson cycle, or Calvin-Benson-Bassham cycle). There are, at least, five additional carbon fixation pathways known to exist in autotrophic bacteria and archaea, which differ in reducing compounds, energy source, and oxygen sensitivity of enzymes. (i) The reductive citric acid cycle (Arnon-Buchanan cycle) is found in microaerophiles and anaerobes, such as green sulfur bacteria. In one complete turn of this cycle, four molecules of CO2 are fixed by the enzymes that are sensitive to oxygen, resulting in the production of one molecule of oxaloacetate, which is itself an intermediate of the cycle. (ii) The reductive acetyl-CoA pathway (Wood-Ljungdahl pathway) is found in strictly anaerobic bacteria and archaea (Proteobacteria, Planctomycetes, Spirochaetes, and Euryarchaeota), some of which are methane-forming. A bifunctional enzyme, carbon monoxide dehydrogenase/acetyl-CoA synthase, catalyzes the reactions from CO2 to CO and from CO2 to a methyl group, and then to generate acetyl-CoA. (iii) The 3-hydroxypropionate bicycle is found in some green non-sulphur bacteria of the family Chloroflexaceae. In one complete turn of this bicycle, three molecules of bicarbonate are converted into one molecule of pyruvate. In addition, this bicycle provides the secondary benefit of useful intermediates for biosynthesis: acetyl-CoA, glyoxylate, and succinyl-CoA. (iv) The hydroxypropionate-hydroxybutyrate cycle is found in aerobic Crenarchaeota, Acidianus, Metallosphaera, and Sulfolobales. Some of the intermediates and the carboxylation reactions are the same as in the 3-hydroxypropionate bicycle. One complete turn of this cycle generates two molecules of acetyl-CoA, one of which is reutilized in the the cycle and the other is removed for cell material biosynthesis. (v) The dicarboxylate-hydroxybutyrate cycle was named after its intermediates: succinate (a kind of dicarboxylate) and hydroxybutyrate. This cycle has been found only in Ignicoccus hospitals, a strictly anaerobic hyperthermophilic archaea. Recent genome study suggests that this cycle may exist in Desulfurococcales (to which Ignicoccus belongs) and Thermoproteales (a taxon close to the origin of archaea). The first half of the cycle, from acetyl-CoA to succinate-CoA, corresponds to the reductive citric acid cycle and the latter half of the cycle, from succinate-CoA to two molecules of acetyl-CoA, corresponds to the hydroxypropionate-hydroxybutyrate cycle.

Phosphate acetyltransferase-acetate kinase pathway, acetyl-CoA => acetate (module M00579, complete in this genome):
(1) Acetyl-CoA <=> Acetyl phosphate. Acetyl-CoA + Orthophosphate <=> CoA + Acetyl phosphate (R00230, EC 2.3.1.8). Catalysed by phosphate acetyltransferase: HPGAM_04655.
(2) Acetyl phosphate <=> Acetate. ATP + Acetate <=> ADP + Acetyl phosphate (R00315, EC 2.7.2.1). Catalysed by acetate kinase: HPGAM_04650.

Reductive citrate cycle (Arnon-Buchanan cycle) (module M00173, partly present):
(1) Acetyl-CoA => Pyruvate. 2 Reduced ferredoxin + Acetyl-CoA + CO2 + 2 H+ <=> 2 Oxidized ferredoxin + Pyruvate + CoA (R01196, EC 1.2.7.1, 1.2.7.11). Catalysed by pyruvate ferredoxin oxidoreductase alpha subunit: porA (HPGAM_05720); pyruvate ferredoxin oxidoreductase beta subunit: HPGAM_05725; pyruvate ferredoxin oxidoreductase delta subunit: porD (HPGAM_05715); pyruvate ferredoxin oxidoreductase gamma subunit: HPGAM_05710; 2-oxoglutarate/2-oxoacid ferredoxin oxidoreductase subunit alpha: oorA (HPGAM_03035); 2-oxoglutarate/2-oxoacid ferredoxin oxidoreductase subunit beta: oorB (HPGAM_03040). Alternatively: Pyruvate + CoA + Oxidized flavodoxin <=> Acetyl-CoA + CO2 + Reduced flavodoxin (R10866, EC 1.2.8.1). Catalysed by pyruvate synthase (flavodoxin) subunit D: porD.
(2) Pyruvate => Phosphoenolpyruvate. ATP + Pyruvate + H2O <=> AMP + Phosphoenolpyruvate + Orthophosphate (R00199, EC 2.7.9.2). Catalysed by pyruvate, water dikinase: HPGAM_00640.
(3) Phosphoenolpyruvate => Oxaloacetate. Reaction R00345. No gene is listed for this step.
(4) Oxaloacetate => (S)-Malate. Reaction R00342. No gene is listed for this step.
(5) (S)-Malate <=> Fumarate. (S)-Malate <=> Fumarate + H2O (R01082, EC 4.2.1.2). Catalysed by fumarate hydratase, class II: fumC (HPGAM_06845).
(6) Fumarate <=> Succinate. Quinone + Succinate <=> Hydroquinone + Fumarate (R02164, EC 1.3.5.1). Catalysed by succinate dehydrogenase flavoprotein subunit: HPGAM_00980; succinate dehydrogenase iron-sulfur subunit: frdB (HPGAM_00975); succinate dehydrogenase subunit C: HPGAM_00985.
(7) Succinate => Succinyl-CoA. Reaction R00405. No gene is listed for this step.
(8) Succinyl-CoA => 2-Oxoglutarate. 2 Reduced ferredoxin + Succinyl-CoA + CO2 + 2 H+ <=> 2 Oxidized ferredoxin + 2-Oxoglutarate + CoA (R01197, EC 1.2.7.11, 1.2.7.3). Catalysed by 2-oxoglutarate/2-oxoacid ferredoxin oxidoreductase subunit alpha: oorA; 2-oxoglutarate/2-oxoacid ferredoxin oxidoreductase subunit beta: oorB; 2-oxoglutarate ferredoxin oxidoreductase subunit delta: oorD (HPGAM_03030); 2-oxoglutarate ferredoxin oxidoreductase subunit gamma: oorC (HPGAM_03045).
(9) 2-Oxoglutarate => Isocitrate. Isocitrate + NADP+ <=> 2-Oxoglutarate + CO2 + NADPH + H+ (R00267, EC 1.1.1.42). Catalysed by isocitrate dehydrogenase: HPGAM_00130.
(10) Isocitrate => cis-Aconitate. Isocitrate <=> cis-Aconitate + H2O (R01900, EC 4.2.1.3). Catalysed by aconitate hydratase 2 / 2-methylisocitrate dehydratase: HPGAM_04020.
(11) cis-Aconitate => Citrate. Citrate <=> cis-Aconitate + H2O (R01325, EC 4.2.1.3). Catalysed by aconitate hydratase 2 / 2-methylisocitrate dehydratase: HPGAM_04020.
(12) Citrate => (3S)-Citryl-CoA. Reaction R01322. No gene is listed for this step.
(13) (3S)-Citryl-CoA => Oxaloacetate + Acetyl-CoA. Reaction R00354. No gene is listed for this step.

Further reactions:
Acetyl-CoA => Malonyl-CoA. ATP + Acetyl-CoA + HCO3- <=> ADP + Orthophosphate + Malonyl-CoA (R00742, EC 6.4.1.2). Catalysed by acetyl-CoA carboxylase, biotin carboxylase subunit: HPGAM_05565; acetyl-CoA carboxylase carboxyl transferase subunit alpha: HPGAM_02860; acetyl-CoA carboxylase carboxyl transferase subunit beta: HPGAM_04915; acetyl-CoA carboxylase biotin carboxyl carrier protein: HPGAM_05560.
Acetoacetyl-CoA => Acetyl-CoA. 2 Acetyl-CoA <=> CoA + Acetoacetyl-CoA (R00238, EC 2.3.1.9). Catalysed by acetyl-CoA C-acetyltransferase: HPGAM_03600.
10-Formyltetrahydrofolate => 5,10-Methenyltetrahydrofolate. 5,10-Methenyltetrahydrofolate + H2O <=> 10-Formyltetrahydrofolate + H+ (R01655, EC 3.5.4.9). Catalysed by methylenetetrahydrofolate dehydrogenase (NADP+) / methenyltetrahydrofolate cyclohydrolase: HPGAM_02970.
5,10-Methenyltetrahydrofolate => 5,10-Methylenetetrahydrofolate. 5,10-Methylenetetrahydrofolate + NADP+ <=> 5,10-Methenyltetrahydrofolate + NADPH (R01220, EC 1.5.1.5). Catalysed by methylenetetrahydrofolate dehydrogenase (NADP+) / methenyltetrahydrofolate cyclohydrolase: HPGAM_02970.

Modules complete in this genome:
Phosphate acetyltransferase-acetate kinase pathway, acetyl-CoA => acetate (M00579)
